A KEGG organism pathway
Organism: Paraburkholderia sp. SOS3 (Prokaryotes > Bacteria > Betaproteobacteria > Paraburkholderia)
The steps and any description are KEGG's general ones. This genome's genes are matched to them by orthology.
Only part of this genome's gene assignments is listed here. (part 4 of 10)

Reaction sequence 39:
4) N-Succinyl-L-glutamate 5-semialdehyde <=> N-Succinyl-L-glutamate. N-Succinyl-L-glutamate 5-semialdehyde + NAD+ + H2O <=> N-Succinyl-L-glutamate + NADH + H+ (R05049, EC 1.2.1.71). Catalysed by succinylglutamic semialdehyde dehydrogenase: BTO02_13585.
5) N-Succinyl-L-glutamate <=> L-Glutamate. N-Succinyl-L-glutamate + H2O <=> L-Glutamate + Succinate (R00411, EC 3.5.1.96). Catalysed by succinylglutamate desuccinylase: BTO02_13575.

Reaction sequence 40:
1) GTP <=> (8S)-3',8-Cyclo-7,8-dihydroguanosine 5'-triphosphate. GTP + S-Adenosyl-L-methionine + Reduced acceptor <=> (8S)-3',8-Cyclo-7,8-dihydroguanosine 5'-triphosphate + 5'-Deoxyadenosine + L-Methionine + Acceptor (R09394, EC 4.1.99.22). Catalysed by GTP 3',8-cyclase: BTO02_15320.
2) (8S)-3',8-Cyclo-7,8-dihydroguanosine 5'-triphosphate <=> Precursor Z. (8S)-3',8-Cyclo-7,8-dihydroguanosine 5'-triphosphate + H2O <=> Precursor Z + Diphosphate (R11372, EC 4.6.1.17). Catalysed by cyclic pyranopterin monophosphate synthase: BTO02_03455.
3) Precursor Z <=> Molybdopterin. Precursor Z + 2 Thiocarboxy-[sulfur-carrier protein] <=> Molybdopterin + 2 Sulfur-carrier protein (R09395, EC 2.8.1.12). Catalysed by molybdopterin synthase catalytic subunit: BTO02_12685.
4) Molybdopterin <=> Adenylated molybdopterin. ATP + Molybdopterin <=> Diphosphate + Adenylated molybdopterin (R09726, EC 2.7.7.75). Catalysed by molybdopterin adenylyltransferase: BTO02_15530.
5) Adenylated molybdopterin <=> Molybdoenzyme molybdenum cofactor. Adenylated molybdopterin + Molybdate <=> Molybdoenzyme molybdenum cofactor + AMP + H2O (R09735, EC 2.10.1.1). Catalysed by molybdopterin molybdotransferase: BTO02_12695, BTO02_15330.

Reaction sequence 41:
1) L-Glutamate <=> 4-Aminobutanoate. L-Glutamate <=> 4-Aminobutanoate + CO2 (R00261, EC 4.1.1.15). Catalysed by glutamate decarboxylase: BTO02_29835.
2) 4-Aminobutanoate <=> Succinate semialdehyde. 4-Aminobutanoate + 2-Oxoglutarate <=> Succinate semialdehyde + L-Glutamate (R01648, EC 2.6.1.19). Catalysed by 4-aminobutyrate aminotransferase: BTO02_29085.
3) Succinate semialdehyde <=> Succinate. Succinate semialdehyde + NAD+ + H2O <=> Succinate + NADH + H+ (R00713, EC 1.2.1.16). Catalysed by succinate-semialdehyde dehydrogenase / glutarate-semialdehyde dehydrogenase: gabD (BTO02_10155), BTO02_11480, BTO02_25070. Alternatively: Succinate semialdehyde + NADP+ + H2O <=> Succinate + NADPH + H+ (R00714, EC 1.2.1.16, 1.2.1.79). Catalysed by succinate-semialdehyde dehydrogenase / glutarate-semialdehyde dehydrogenase: gabD, BTO02_11480, BTO02_25070.

Reaction sequence 42:
1) IMP <=> N6-(1,2-Dicarboxyethyl)-AMP. GTP + IMP + L-Aspartate <=> GDP + Orthophosphate + N6-(1,2-Dicarboxyethyl)-AMP (R01135, EC 6.3.4.4). Catalysed by adenylosuccinate synthase: BTO02_09315.
2) N6-(1,2-Dicarboxyethyl)-AMP <=> AMP. N6-(1,2-Dicarboxyethyl)-AMP <=> Fumarate + AMP (R01083, EC 4.3.2.2). Catalysed by adenylosuccinate lyase: BTO02_17825.
3) AMP <=> ADP. ATP + AMP <=> 2 ADP (R00127, EC 2.7.4.3). Catalysed by adenylate kinase: BTO02_03890.
4) ADP <=> ATP. ATP + NDP <=> ADP + Nucleoside triphosphate (R00331, EC 2.7.4.6). Catalysed by nucleoside-diphosphate kinase: BTO02_09245.

Reaction sequence 43:
1) D-Ribulose 5-phosphate <=> D-Arabinose 5-phosphate. D-Arabinose 5-phosphate <=> D-Ribulose 5-phosphate (R01530, EC 5.3.1.13). Catalysed by arabinose-5-phosphate isomerase: BTO02_02745.
2) D-Arabinose 5-phosphate <=> 3-Deoxy-D-manno-octulosonate 8-phosphate. 3-Deoxy-D-manno-octulosonate 8-phosphate + Orthophosphate <=> Phosphoenolpyruvate + D-Arabinose 5-phosphate + H2O (R03254, EC 2.5.1.55). Catalysed by 2-dehydro-3-deoxyphosphooctonate aldolase (KDO 8-P synthase): BTO02_09160.
3) 3-Deoxy-D-manno-octulosonate 8-phosphate <=> 3-Deoxy-D-manno-octulosonate. 3-Deoxy-D-manno-octulosonate 8-phosphate + H2O <=> 3-Deoxy-D-manno-octulosonate + Orthophosphate (R03350, EC 3.1.3.45). Catalysed by 3-deoxy-D-manno-octulosonate 8-phosphate phosphatase (KDO 8-P phosphatase): BTO02_02740.
4) 3-Deoxy-D-manno-octulosonate <=> CMP-3-deoxy-D-manno-octulosonate. CTP + 3-Deoxy-D-manno-octulosonate <=> Diphosphate + CMP-3-deoxy-D-manno-octulosonate (R03351, EC 2.7.7.38). Catalysed by 3-deoxy-manno-octulosonate cytidylyltransferase (CMP-KDO synthetase): BTO02_03895.

Reaction sequence 44:
1) beta-D-Glucose 6-phosphate <=> D-Glucono-1,5-lactone 6-phosphate. Reaction R02736 (BTO02_05240, BTO02_16825, BTO02_28195), as in step 1 of reaction sequence 6.
2) D-Glucono-1,5-lactone 6-phosphate <=> 6-Phospho-D-gluconate. Reaction R02035 (BTO02_05235, BTO02_08295), as in step 2 of reaction sequence 6.
3) 6-Phospho-D-gluconate <=> 2-Dehydro-3-deoxy-6-phospho-D-gluconate. 6-Phospho-D-gluconate <=> 2-Dehydro-3-deoxy-6-phospho-D-gluconate + H2O (R02036, EC 4.2.1.12). Catalysed by phosphogluconate dehydratase: BTO02_17845.
4) 2-Dehydro-3-deoxy-6-phospho-D-gluconate <=> D-Glyceraldehyde 3-phosphate + Pyruvate (R05605, EC 4.1.2.14). Catalysed by 2-dehydro-3-deoxyphosphogluconate aldolase / (4S)-4-hydroxy-2-oxoglutarate aldolase: BTO02_17840.

Reaction sequence 45:
1) alpha-D-Glucose <=> alpha-D-Glucose 6-phosphate. Reaction R01786 (BTO02_05230), as in step 1 of reaction sequence 9. Alternatively: Reaction R02189 (BTO02_16820), as in step 1 of reaction sequence 9.
2) alpha-D-Glucose 6-phosphate <=> D-Glucose 1-phosphate. D-Glucose 1-phosphate <=> alpha-D-Glucose 6-phosphate (R00959, EC 5.4.2.2). Catalysed by phosphomannomutase / phosphoglucomutase: BTO02_07230.
3) D-Glucose 1-phosphate <=> UDP-glucose. UTP + D-Glucose 1-phosphate <=> Diphosphate + UDP-glucose (R00289, EC 2.7.7.9). Catalysed by UTP--glucose-1-phosphate uridylyltransferase: BTO02_11900, BTO02_14705, BTO02_23260.

Reaction sequence 46:
1) Glycine + Lipoylprotein <=> [Protein]-S8-aminomethyldihydrolipoyllysine + CO2 (R03425, EC 1.4.4.2). Catalysed by glycine cleavage system P protein (glycine dehydrogenase): BTO02_00300.
2) [Protein]-S8-aminomethyldihydrolipoyllysine + Tetrahydrofolate <=> Dihydrolipoylprotein + 5,10-Methylenetetrahydrofolate + Ammonia (R04125, EC 2.1.2.10). Catalysed by glycine cleavage system T protein (aminomethyltransferase): BTO02_00310.
3) Dihydrolipoylprotein <=> Lipoylprotein. Dihydrolipoylprotein + NAD+ <=> Lipoylprotein + NADH + H+ (R03815, EC 1.8.1.4). Catalysed by dihydrolipoyl dehydrogenase: BTO02_09020, BTO02_13295, BTO02_31100.
4) From the substrate of step 2: Glycine + Tetrahydrofolate <=> Ammonia + 5,10-Methylenetetrahydrofolate. Glycine + Tetrahydrofolate + NAD+ <=> 5,10-Methylenetetrahydrofolate + Ammonia + CO2 + NADH + H+ (R01221, EC 1.4.1.27). Catalysed by glycine cleavage system P protein (glycine dehydrogenase): BTO02_00300; dihydrolipoyl dehydrogenase: BTO02_09020, BTO02_13295, BTO02_31100; glycine cleavage system T protein (aminomethyltransferase): BTO02_00310; glycine cleavage system H protein: BTO02_00305.

Reaction sequence 47:
1) 3-Methyl-2-oxobutanoic acid + Acetyl-CoA <=> alpha-Isopropylmalate. alpha-Isopropylmalate + CoA <=> Acetyl-CoA + 3-Methyl-2-oxobutanoic acid + H2O (R01213, EC 2.3.3.13). Catalysed by 2-isopropylmalate synthase: BTO02_02595, BTO02_14410.
2) alpha-Isopropylmalate => (2R,3S)-3-Isopropylmalate. alpha-Isopropylmalate <=> 2-Isopropylmaleate + H2O (R03968, EC 4.2.1.33). Catalysed by 3-isopropylmalate/(R)-2-methylmalate dehydratase large subunit: BTO02_04350, BTO02_20525; 3-isopropylmalate/(R)-2-methylmalate dehydratase small subunit: BTO02_04345, BTO02_20520. Then: (2R,3S)-3-Isopropylmalate <=> 2-Isopropylmaleate + H2O (R04001, EC 4.2.1.33). Catalysed by 3-isopropylmalate/(R)-2-methylmalate dehydratase large subunit: BTO02_04350, BTO02_20525; 3-isopropylmalate/(R)-2-methylmalate dehydratase small subunit: BTO02_04345, BTO02_20520.
3) (2R,3S)-3-Isopropylmalate <=> 4-Methyl-2-oxopentanoate. (2R,3S)-3-Isopropylmalate + NAD+ <=> (2S)-2-Isopropyl-3-oxosuccinate + NADH + H+ (R04426, EC 1.1.1.85). Catalysed by 3-isopropylmalate dehydrogenase: BTO02_20515. Then: 4-Methyl-2-oxopentanoate + CO2 <=> (2S)-2-Isopropyl-3-oxosuccinate (R01652). Non-enzymatic.

Reaction sequence 48:
1) D-Glucose 1-phosphate <=> dTDP-glucose. dTTP + D-Glucose 1-phosphate <=> Diphosphate + dTDP-glucose (R02328, EC 2.7.7.24). Catalysed by glucose-1-phosphate thymidylyltransferase: BTO02_06940.
2) dTDP-glucose <=> dTDP-4-oxo-6-deoxy-D-glucose. dTDP-glucose <=> dTDP-4-oxo-6-deoxy-D-glucose + H2O (R06513, EC 4.2.1.46). Catalysed by dTDP-glucose 4,6-dehydratase: BTO02_06935.
3) dTDP-4-oxo-6-deoxy-D-glucose <=> dTDP-4-dehydro-beta-L-rhamnose (R06514, EC 5.1.3.13). Catalysed by dTDP-4-dehydrorhamnose 3,5-epimerase: BTO02_06945.
4) dTDP-4-dehydro-beta-L-rhamnose <=> dTDP-L-rhamnose. dTDP-L-rhamnose + NADP+ <=> dTDP-4-dehydro-beta-L-rhamnose + NADPH + H+ (R02777, EC 1.1.1.133). Catalysed by dTDP-4-dehydrorhamnose reductase: BTO02_06950, BTO02_14160.

Reaction sequence 49:
1) Octanoyl-[acp] <=> [Lipoyl-carrier protein E2]-N6-octanoyl-L-lysine. Octanoyl-[acp] + Lipoyl-carrier protein E2 <=> [Lipoyl-carrier protein E2]-N6-octanoyl-L-lysine + Acyl-carrier protein (R12427, EC 2.3.1.181). Catalysed by lipoyl(octanoyl) transferase: BTO02_02295.
2) [Lipoyl-carrier protein E2]-N6-octanoyl-L-lysine <=> Enzyme N6-(dihydrolipoyl)lysine. [Lipoyl-carrier protein E2]-N6-octanoyl-L-lysine + [Fe-S] cluster scaffold protein carrying a [4Fe-4S]2+ cluster + 2 S-Adenosyl-L-methionine + 2 Reduced [2Fe-2S] ferredoxin + 8 H+ <=> Enzyme N6-(dihydrolipoyl)lysine + [Fe-S] cluster scaffold protein + 2 Hydrogen sulfide + 4 Fe2+ + 2 L-Methionine + 2 5'-Deoxyadenosine + 2 Oxidized [2Fe-2S] ferredoxin (R12423, EC 2.8.1.8). Catalysed by lipoyl synthase: BTO02_02300, BTO02_32405.
3) From the substrate of step 1: Octanoyl-[acp] <=> [Glycine cleavage system H]-N6-octanoyl-L-lysine. Octanoyl-[acp] + Glycine cleavage system H <=> [Glycine cleavage system H]-N6-octanoyl-L-lysine + Acyl-carrier protein (R12428, EC 2.3.1.181). Catalysed by lipoyl(octanoyl) transferase: BTO02_02295.
4) [Glycine cleavage system H]-N6-octanoyl-L-lysine <=> Dihydrolipoylprotein. [Glycine cleavage system H]-N6-octanoyl-L-lysine + [Fe-S] cluster scaffold protein carrying a [4Fe-4S]2+ cluster + 2 S-Adenosyl-L-methionine + 2 Reduced [2Fe-2S] ferredoxin + 8 H+ <=> Dihydrolipoylprotein + [Fe-S] cluster scaffold protein + 2 Hydrogen sulfide + 4 Fe2+ + 2 L-Methionine + 2 5'-Deoxyadenosine + 2 Oxidized [2Fe-2S] ferredoxin (R12424, EC 2.8.1.8). Catalysed by lipoyl synthase: BTO02_02300, BTO02_32405.

Reaction sequence 50:
1) Hydroxyproline <=> cis-4-Hydroxy-D-proline (R03296, EC 5.1.1.8). Catalysed by 4-hydroxyproline epimerase: BTO02_32195.
2) cis-4-Hydroxy-D-proline <=> 1-Pyrroline-4-hydroxy-2-carboxylate. cis-4-Hydroxy-D-proline + Acceptor <=> 1-Pyrroline-4-hydroxy-2-carboxylate + Reduced acceptor (R11428, EC 1.5.99.-). Catalysed by D-hydroxyproline dehydrogenase subunit beta: BTO02_32190; D-hydroxyproline dehydrogenase subunit alpha: BTO02_32180; D-hydroxyproline dehydrogenase subunit gamma: BTO02_27970, BTO02_32185.
3) 1-Pyrroline-4-hydroxy-2-carboxylate <=> 2,5-Dioxopentanoate. 1-Pyrroline-4-hydroxy-2-carboxylate + H2O <=> 2,5-Dioxopentanoate + Ammonia (R02280, EC 3.5.4.22). Catalysed by 1-pyrroline-4-hydroxy-2-carboxylate deaminase: BTO02_32200.
4) 2,5-Dioxopentanoate <=> 2-Oxoglutarate. 2,5-Dioxopentanoate + NADP+ + H2O <=> 2-Oxoglutarate + NADPH + H+ (R00264, EC 1.2.1.26, 1.2.1.3). Catalysed by aldehyde dehydrogenase (NAD+): BTO02_05855, BTO02_06860, BTO02_07740, BTO02_07880, BTO02_10215, BTO02_10260, BTO02_10455, BTO02_17310, BTO02_21265, BTO02_27055, BTO02_32265; 2,5-dioxopentanoate dehydrogenase: BTO02_23140.

Reaction sequence 51:
1) GMP <=> Guanosine. GMP + H2O <=> Guanosine + Orthophosphate (R01227, EC 3.1.3.5). Catalysed by 5'-nucleotidase: BTO02_02955; 5'/3'-nucleotidase: BTO02_12550.
2) Guanosine <=> Guanine. Guanosine + Orthophosphate <=> Guanine + alpha-D-Ribose 1-phosphate (R02147, EC 2.4.2.1). Catalysed by purine-nucleoside/S-methyl-5'-thioadenosine phosphorylase / adenosine deaminase: BTO02_12505.
3) Guanine <=> Xanthine. Guanine + H2O <=> Xanthine + Ammonia (R01676, EC 3.5.4.3). Catalysed by guanine deaminase: BTO02_15860.
4) Xanthine <=> Urate. Reaction R02103 (BTO02_10330, BTO02_10860, BTO02_27525, BTO02_29760, BTO02_10325, BTO02_10855, BTO02_27530, BTO02_29765, BTO02_15840, BTO02_16960, BTO02_15845, BTO02_16955, BTO02_29770), as in step 7 of reaction sequence 30.

Reaction sequence 52:
1) Ectoine <=> N(alpha)-Acetyl-L-2,4-diaminobutyrate. Ectoine + H2O <=> N(alpha)-Acetyl-L-2,4-diaminobutyrate (R09800, EC 3.5.4.44). Catalysed by ectoine hydrolase: BTO02_06320, BTO02_27255.
2) N(alpha)-Acetyl-L-2,4-diaminobutyrate <=> L-2,4-Diaminobutanoate. N(alpha)-Acetyl-L-2,4-diaminobutyrate + H2O <=> L-2,4-Diaminobutanoate + Acetate (R09801, EC 3.5.1.125). Catalysed by N2-acetyl-L-2,4-diaminobutanoate deacetylase: BTO02_27260.
3) L-2,4-Diaminobutanoate <=> L-Aspartate 4-semialdehyde. L-Glutamate + L-Aspartate 4-semialdehyde <=> 2-Oxoglutarate + L-2,4-Diaminobutanoate (R06977, EC 2.6.1.76). Catalysed by L-2,4-diaminobutyrate transaminase: BTO02_27275.
4) L-Aspartate 4-semialdehyde <=> L-Aspartate. L-Aspartate 4-semialdehyde + NAD+ + H2O <=> L-Aspartate + NADH + H+ (R09805, EC 1.2.1.-). Catalysed by aspartate-semialdehyde dehydrogenase: BTO02_27270.

Reaction sequence 53:
1) 1,6-Anhydro-N-acetyl-beta-muramate <=> N-Acetylmuramic acid 6-phosphate. ATP + 1,6-Anhydro-N-acetyl-beta-muramate + H2O <=> ADP + N-Acetylmuramic acid 6-phosphate (R12755, EC 2.7.1.170). Catalysed by anhydro-N-acetylmuramic acid kinase: BTO02_17750.
2) N-Acetylmuramic acid 6-phosphate <=> N-Acetylmuramate. N-Acetylmuramic acid 6-phosphate + H2O <=> N-Acetylmuramate + Orthophosphate (R11785, EC 3.1.3.105). Catalysed by N-acetyl-D-muramate 6-phosphate phosphatase: BTO02_15735.
3) N-Acetylmuramate <=> N-Acetylmuramic acid alpha-1-phosphate. N-Acetylmuramate + ATP <=> N-Acetylmuramic acid alpha-1-phosphate + ADP (R11024, EC 2.7.1.221). Catalysed by N-acetylmuramate 1-kinase: BTO02_03080.
4) N-Acetylmuramic acid alpha-1-phosphate <=> UDP-N-acetylmuramate. N-Acetylmuramic acid alpha-1-phosphate + UTP <=> UDP-N-acetylmuramate + Diphosphate (R11025, EC 2.7.7.99). Catalysed by N-acetyl-alpha-D-muramate 1-phosphate uridylyltransferase: BTO02_03075.

Reaction sequence 54:
1) 3-Phospho-D-glycerate <=> 3-Phosphonooxypyruvate. 3-Phospho-D-glycerate + NAD+ <=> 3-Phosphonooxypyruvate + NADH + H+ (R01513, EC 1.1.1.95). Catalysed by D-3-phosphoglycerate dehydrogenase / 2-oxoglutarate reductase: BTO02_01125, BTO02_26580.
2) 3-Phosphonooxypyruvate <=> O-Phospho-L-serine. O-Phospho-L-serine + 2-Oxoglutarate <=> 3-Phosphonooxypyruvate + L-Glutamate (R04173, EC 2.6.1.52). Catalysed by phosphoserine aminotransferase: BTO02_03305, BTO02_15710.
3) O-Phospho-L-serine <=> L-Serine. O-Phospho-L-serine + H2O <=> L-Serine + Orthophosphate (R00582, EC 3.1.3.3). Catalysed by phosphoserine phosphatase: BTO02_12445.

Reaction sequence 55:
1) Chorismate <=> Prephenate (R01715, EC 5.4.99.5). Catalysed by chorismate mutase: BTO02_16000, BTO02_16690; chorismate mutase / prephenate dehydratase: BTO02_15705.
2) Prephenate <=> Phenylpyruvate. Prephenate <=> Phenylpyruvate + H2O + CO2 (R01373, EC 4.2.1.51, 4.2.1.91). Catalysed by cyclohexadienyl dehydratase: BTO02_00455; chorismate mutase / prephenate dehydratase: BTO02_15705.
3) Phenylpyruvate <=> L-Phenylalanine. L-Phenylalanine + 2-Oxoglutarate <=> Phenylpyruvate + L-Glutamate (R00694, EC 2.6.1.57, 2.6.1.9). Catalysed by histidinol-phosphate aminotransferase: BTO02_02645, BTO02_15700, BTO02_18780; aromatic-amino-acid transaminase: BTO02_14115.

Reaction sequence 56:
1) Chorismate <=> Prephenate. Reaction R01715 (BTO02_16000, BTO02_16690, BTO02_15705), as in step 1 of reaction sequence 55.
2) Prephenate <=> 3-(4-Hydroxyphenyl)pyruvate. Prephenate + NAD+ <=> 3-(4-Hydroxyphenyl)pyruvate + CO2 + NADH + H+ (R01728, EC 1.3.1.12). Catalysed by prephenate dehydrogenase: BTO02_15695.
3) 3-(4-Hydroxyphenyl)pyruvate <=> L-Tyrosine. L-Tyrosine + 2-Oxoglutarate <=> 3-(4-Hydroxyphenyl)pyruvate + L-Glutamate (R00734, EC 2.6.1.57, 2.6.1.9). Catalysed by histidinol-phosphate aminotransferase: BTO02_02645, BTO02_15700, BTO02_18780; aromatic-amino-acid transaminase: BTO02_14115.

Reaction sequence 57:
1) L-Glutamate <=> L-Glutamyl 5-phosphate. ATP + L-Glutamate <=> ADP + L-Glutamyl 5-phosphate (R00239, EC 2.7.2.11). Catalysed by glutamate 5-kinase: BTO02_18195.
2) L-Glutamyl 5-phosphate <=> L-Glutamate 5-semialdehyde. L-Glutamate 5-semialdehyde + Orthophosphate + NADP+ <=> L-Glutamyl 5-phosphate + NADPH + H+ (R03313, EC 1.2.1.41). Catalysed by glutamate-5-semialdehyde dehydrogenase: BTO02_17865.
3) L-Glutamate 5-semialdehyde <=> (S)-1-Pyrroline-5-carboxylate. L-Glutamate 5-semialdehyde <=> (S)-1-Pyrroline-5-carboxylate + H2O (R03314). Non-enzymatic.
4) (S)-1-Pyrroline-5-carboxylate <=> L-Proline. L-Proline + NADP+ <=> (S)-1-Pyrroline-5-carboxylate + NADPH + H+ (R01251, EC 1.5.1.2). Catalysed by pyrroline-5-carboxylate reductase: BTO02_17565.

Reaction sequence 58:
1) Phosphatidylethanolamine <=> Phosphatidyl-N-methylethanolamine. S-Adenosyl-L-methionine + Phosphatidylethanolamine <=> S-Adenosyl-L-homocysteine + Phosphatidyl-N-methylethanolamine (R02056, EC 2.1.1.17). Catalysed by phosphatidylethanolamine/phosphatidyl-N-methylethanolamine N-methyltransferase: BTO02_16895.
2) Phosphatidyl-N-methylethanolamine <=> Phosphatidyl-N-dimethylethanolamine. S-Adenosyl-L-methionine + Phosphatidyl-N-methylethanolamine <=> S-Adenosyl-L-homocysteine + Phosphatidyl-N-dimethylethanolamine (R03424, EC 2.1.1.71). Catalysed by phosphatidylethanolamine/phosphatidyl-N-methylethanolamine N-methyltransferase: BTO02_16895.
3) Phosphatidyl-N-dimethylethanolamine <=> Phosphatidylcholine. S-Adenosyl-L-methionine + Phosphatidyl-N-dimethylethanolamine <=> S-Adenosyl-L-homocysteine + Phosphatidylcholine (R01320, EC 2.1.1.71). Catalysed by phosphatidylethanolamine/phosphatidyl-N-methylethanolamine N-methyltransferase: BTO02_16895.

Reaction sequence 59:
1) Phosphatidate <=> CDP-diacylglycerol. CTP + Phosphatidate <=> Diphosphate + CDP-diacylglycerol (R01799, EC 2.7.7.41). Catalysed by phosphatidate cytidylyltransferase: BTO02_09815.
2) CDP-diacylglycerol <=> Phosphatidylserine. CDP-diacylglycerol + L-Serine <=> CMP + Phosphatidylserine (R01800, EC 2.7.8.8). Catalysed by CDP-diacylglycerol---serine O-phosphatidyltransferase: BTO02_14415.
3) Phosphatidylserine <=> Phosphatidylethanolamine. Phosphatidylserine <=> Phosphatidylethanolamine + CO2 (R02055, EC 4.1.1.65). Catalysed by phosphatidylserine decarboxylase: BTO02_14420.

Reaction sequence 60:
1) Carbamoyl phosphate + L-Ornithine <=> L-Citrulline. Carbamoyl phosphate + L-Ornithine <=> Orthophosphate + L-Citrulline (R01398, EC 2.1.3.3). Catalysed by ornithine carbamoyltransferase: BTO02_03855, BTO02_28800.
2) L-Citrulline + L-Aspartate <=> N-(L-Arginino)succinate. ATP + L-Citrulline + L-Aspartate <=> AMP + Diphosphate + N-(L-Arginino)succinate (R01954, EC 6.3.4.5). Catalysed by argininosuccinate synthase: BTO02_03850.
3) N-(L-Arginino)succinate <=> L-Arginine + Fumarate. N-(L-Arginino)succinate <=> Fumarate + L-Arginine (R01086, EC 4.3.2.1). Catalysed by argininosuccinate lyase: BTO02_07830.

Reaction sequence 61:
1) D-Fructose 6-phosphate <=> D-Mannose 6-phosphate. D-Mannose 6-phosphate <=> D-Fructose 6-phosphate (R00772, EC 5.3.1.8). Catalysed by mannose-1-phosphate guanylyltransferase / mannose-6-phosphate isomerase: BTO02_11995, BTO02_13175.
2) D-Mannose 6-phosphate <=> D-Mannose 1-phosphate (R01818, EC 5.4.2.8). Catalysed by phosphomannomutase / phosphoglucomutase: BTO02_07230.
3) D-Mannose 1-phosphate <=> GDP-mannose. GTP + D-Mannose 1-phosphate <=> Diphosphate + GDP-mannose (R00885, EC 2.7.7.13). Catalysed by mannose-1-phosphate guanylyltransferase / mannose-6-phosphate isomerase: BTO02_11995, BTO02_13175.

Reaction sequence 62:
1) GDP-mannose <=> GDP-4-dehydro-6-deoxy-D-mannose. GDP-mannose <=> GDP-4-dehydro-6-deoxy-D-mannose + H2O (R00888, EC 4.2.1.47). Catalysed by GDPmannose 4,6-dehydratase: BTO02_07035, BTO02_11930, BTO02_24965.
2) GDP-4-dehydro-6-deoxy-D-mannose <=> GDP-6-deoxy-D-talose. GDP-6-deoxy-D-talose + NAD+ <=> GDP-4-dehydro-6-deoxy-D-mannose + NADH + H+ (R03396, EC 1.1.1.135). Catalysed by GDP-6-deoxy-D-talose 4-dehydrogenase: BTO02_07040. Alternatively: GDP-6-deoxy-D-talose + NADP+ <=> GDP-4-dehydro-6-deoxy-D-mannose + NADPH + H+ (R03398, EC 1.1.1.135). Catalysed by GDP-6-deoxy-D-talose 4-dehydrogenase: BTO02_07040.

Reaction sequence 63:
1) L-Glutamate <=> gamma-L-Glutamyl-L-cysteine. ATP + L-Glutamate + L-Cysteine <=> ADP + Orthophosphate + gamma-L-Glutamyl-L-cysteine (R00894, EC 6.3.2.2). Catalysed by glutamate---cysteine ligase: BTO02_00775, BTO02_02375; glutamate---cysteine ligase / carboxylate-amine ligase: BTO02_00655, BTO02_22995.
2) gamma-L-Glutamyl-L-cysteine <=> Glutathione. ATP + gamma-L-Glutamyl-L-cysteine + Glycine <=> ADP + Orthophosphate + Glutathione (R00497, EC 6.3.2.3). Catalysed by glutathione synthase: BTO02_02380.

Reaction sequence 64 (genes listed for only part of it):
1) Nitrate <=> Nitrite. Reaction R00791 or R00794 or R00796 or R00798.
2) Nitrite <=> Ammonia. Ammonia + 3 NAD+ + 2 H2O <=> Nitrite + 3 NADH + 3 H+ (R00787, EC 1.7.1.4). Catalysed by nitrite reductase [NAD(P)H] small subunit: BTO02_31745; nitrite reductase [NAD(P)H] large subunit: BTO02_31740. Alternatively: Ammonia + 3 NADP+ + 2 H2O <=> Nitrite + 3 NADPH + 3 H+ (R00789, EC 1.7.1.4). Catalysed by nitrite reductase [NAD(P)H] small subunit: BTO02_31745; nitrite reductase [NAD(P)H] large subunit: BTO02_31740.

Reaction sequence 65:
1) Acetyl-CoA <=> Acetyl phosphate. Acetyl-CoA + Orthophosphate <=> CoA + Acetyl phosphate (R00230, EC 2.3.1.8). Catalysed by phosphate acetyltransferase: BTO02_11340, BTO02_29815.
2) Acetyl phosphate <=> Acetate. ATP + Acetate <=> ADP + Acetyl phosphate (R00315, EC 2.7.2.1). Catalysed by acetate kinase: BTO02_29810.

Reaction sequence 66:
1) L-Proline <=> (S)-1-Pyrroline-5-carboxylate. L-Proline + Quinone <=> (S)-1-Pyrroline-5-carboxylate + Hydroquinone (R01253, EC 1.5.5.2). Catalysed by RHH-type transcriptional regulator, proline utilization regulon repressor / proline dehydrogenase / delta 1-pyrroline-5-carboxylate dehydrogenase: putA (BTO02_00440).
2) (S)-1-Pyrroline-5-carboxylate <=> L-Glutamate 5-semialdehyde. L-Glutamate 5-semialdehyde <=> (S)-1-Pyrroline-5-carboxylate + H2O (R03314). Non-enzymatic.
3) L-Glutamate 5-semialdehyde <=> L-Glutamate. L-Glutamate 5-semialdehyde + NADP+ + H2O <=> L-Glutamate + NADPH + H+ (R13148, EC 1.2.1.88). Catalysed by RHH-type transcriptional regulator, proline utilization regulon repressor / proline dehydrogenase / delta 1-pyrroline-5-carboxylate dehydrogenase: putA.

Reaction sequence 67:
1) UDP-N-acetyl-alpha-D-glucosamine <=> UDP-N-acetyl-D-mannosamine (R00420, EC 5.1.3.14). Catalysed by UDP-N-acetylglucosamine 2-epimerase (non-hydrolysing): BTO02_30125.
2) UDP-N-acetyl-D-mannosamine <=> UDP-N-acetyl-D-mannosaminouronate. UDP-N-acetyl-D-mannosamine + 2 NAD+ + H2O <=> UDP-N-acetyl-D-mannosaminouronate + 2 NADH + 2 H+ (R03317, EC 1.1.1.336). Catalysed by UDP-N-acetyl-D-mannosaminuronic acid dehydrogenase: BTO02_30120.

Reaction sequence 68 (genes listed for only part of it):
1) Uroporphyrinogen III <=> Precorrin 2. Reaction R03194 (BTO02_07460, BTO02_07860), as in step 1 of reaction sequence 10.
2) Precorrin 2 <=> Sirohydrochlorin. Reaction R03947.
3) Sirohydrochlorin <=> Cobalt-sirohydrochlorin. Sirohydrochlorin + Cobalt ion <=> Cobalt-sirohydrochlorin + 2 H+ (R05807, EC 4.99.1.3). Catalysed by sirohydrochlorin cobaltochelatase: BTO02_07560.
4) Cobalt-sirohydrochlorin <=> Cobalt-factor III. Cobalt-sirohydrochlorin + S-Adenosyl-L-methionine <=> Cobalt-factor III + S-Adenosyl-L-homocysteine (R05808, EC 2.1.1.151). Catalysed by precorrin-2/cobalt-factor-2 C20-methyltransferase: BTO02_29910.
5) Cobalt-factor III <=> Cobalt-precorrin 4. S-Adenosyl-L-methionine + Cobalt-factor III + Reduced acceptor <=> S-Adenosyl-L-homocysteine + Cobalt-precorrin 4 + Acceptor (R11580, EC 2.1.1.272). Catalysed by cobalt-precorrin 5A hydrolase / cobalt-factor III methyltransferase / precorrin-3B C17-methyltransferase: BTO02_29915.
6) Cobalt-precorrin 4 <=> Cobalt-precorrin 5A. Cobalt-precorrin 4 + S-Adenosyl-L-methionine <=> Cobalt-precorrin 5A + S-Adenosyl-L-homocysteine (R05810, EC 2.1.1.271). Catalysed by precorrin-4/cobalt-precorrin-4 C11-methyltransferase: BTO02_29880.
7) Cobalt-precorrin 5A <=> Cobalt-precorrin 5B. Cobalt-precorrin 5A + H2O <=> Cobalt-precorrin 5B + Acetaldehyde (R07772, EC 3.7.1.12). Catalysed by cobalt-precorrin 5A hydrolase: BTO02_29945; cobalt-precorrin 5A hydrolase / cobalt-factor III methyltransferase / precorrin-3B C17-methyltransferase: BTO02_29915.
8) Cobalt-precorrin 5B <=> Cobalt-precorrin 6. Reaction R07773.
9) Cobalt-precorrin 6 <=> Cobalt-dihydro-precorrin 6. Cobalt-precorrin 6 + NADH + H+ <=> Cobalt-dihydro-precorrin 6 + NAD+ (R05812, EC 1.3.1.106). Catalysed by precorrin-6A/cobalt-precorrin-6A reductase: BTO02_29885.
10) Cobalt-dihydro-precorrin 6 <=> Cobalt-precorrin 7. Cobalt-dihydro-precorrin 6 + S-Adenosyl-L-methionine <=> Cobalt-precorrin 7 + S-Adenosyl-L-homocysteine + CO2 (R07774, EC 2.1.1.196). Catalysed by precorrin-6B C5,15-methyltransferase / cobalt-precorrin-6B C5,C15-methyltransferase: BTO02_29890.
11) Cobalt-precorrin 7 <=> Cobalt-precorrin 8. Cobalt-precorrin 7 + S-Adenosyl-L-methionine <=> Cobalt-precorrin 8 + S-Adenosyl-L-homocysteine (R07775, EC 2.1.1.289). Catalysed by precorrin-6B C5,15-methyltransferase / cobalt-precorrin-6B C5,C15-methyltransferase: BTO02_29890.
12) Cobalt-precorrin 8 <=> Cobyrinate (R05814, EC 5.4.99.60). Catalysed by precorrin-8X/cobalt-precorrin-8 methylmutase: BTO02_29905.
13) Cobyrinate <=> Cob(II)yrinate a,c diamide. Cobyrinate + 2 L-Glutamine + 2 ATP + 2 H2O <=> Cob(II)yrinate a,c diamide + 2 L-Glutamate + 2 ADP + 2 Orthophosphate (R05815, EC 6.3.5.11). Catalysed by cobyrinic acid a,c-diamide synthase: BTO02_29955.

Reaction sequence 69:
1) D-Ribulose 1,5-bisphosphate <=> 2-Phosphoglycolate + 3-Phospho-D-glycerate. D-Ribulose 1,5-bisphosphate + Oxygen <=> 3-Phospho-D-glycerate + 2-Phosphoglycolate (R03140, EC 4.1.1.39). Catalysed by ribulose-bisphosphate carboxylase large chain: rbcL; ribulose-bisphosphate carboxylase small chain: BTO02_23575.
2) 2-Phosphoglycolate <=> Glycolate. 2-Phosphoglycolate + H2O <=> Glycolate + Orthophosphate (R01334, EC 3.1.3.18). Catalysed by phosphoglycolate phosphatase: BTO02_15305, BTO02_18460, BTO02_29750.
3) Glycolate + Oxygen <=> Glyoxylate + Hydrogen peroxide (R00475, EC 1.1.3.15). Catalysed by glycolate dehydrogenase FAD-linked subunit: BTO02_17545, BTO02_26545; glycolate dehydrogenase FAD-binding subunit: BTO02_17550, BTO02_26550; glycolate dehydrogenase iron-sulfur subunit: BTO02_17555, BTO02_26555.
4) Hydrogen peroxide => Oxygen. 2 Hydrogen peroxide <=> Oxygen + 2 H2O (R00009, EC 1.11.1.6). Catalysed by catalase: BTO02_05440, BTO02_06475, BTO02_10015, BTO02_17580, BTO02_21095, BTO02_24630, BTO02_26955, BTO02_27125.
5) From the product of step 3: Glyoxylate + L-Glutamate <=> 2-Oxoglutarate + Glycine. Glycine + 2-Oxoglutarate <=> Glyoxylate + L-Glutamate (R00372, EC 2.6.1.44). Catalysed by alanine-glyoxylate transaminase / serine-glyoxylate transaminase / serine-pyruvate transaminase: BTO02_16970, BTO02_22615, BTO02_24325.
- Alternative to step 5: Glyoxylate <=> Glycine. L-Alanine + Glyoxylate <=> Pyruvate + Glycine (R00369, EC 2.6.1.44). Catalysed by alanine-glyoxylate transaminase / serine-glyoxylate transaminase / serine-pyruvate transaminase: BTO02_16970, BTO02_22615, BTO02_24325.
6) Glycine <=> L-Serine. 5,10-Methylenetetrahydrofolate + Glycine + H2O <=> Tetrahydrofolate + L-Serine (R00945, EC 2.1.2.1). Catalysed by glycine hydroxymethyltransferase: glyA (BTO02_17090).
7) L-Serine + Glyoxylate <=> Hydroxypyruvate + Glycine (R00588, EC 2.6.1.45). Catalysed by alanine-glyoxylate transaminase / serine-glyoxylate transaminase / serine-pyruvate transaminase: BTO02_16970, BTO02_22615, BTO02_24325.

Name of this pathway: Metabolic pathways - Paraburkholderia sp. SOS3
KEGG pathway para01100
